ftINIT_iMiceBrain (BaloniLab/iMiceBrain): Fatty acid oxidation (part 5 of 5)
Organism: Mus musculus
786 reactions and 83 genes.

638. Acetyl Coenzyme A C-Acyltransferase
   Coenzyme A + 3-Oxo-7-Hexadecenoyl Coenzyme A -> Acetyl Coenzyme A + 5Z-Tetradecenoyl Coenzyme A  (mitochondrion)
   Genes: Hadha or Hadhb or Acaa2

639. Medium-Chain Acyl Coenzyme A Dehydrogenase
   Flavin Adenine Dinucleotide Oxidized + 5Z-Tetradecenoyl Coenzyme A -> Flavin Adenine Dinucleotide Reduced + Trans,Cis-Myristo-2,5-Dienoyl Coenzyme A  (mitochondrion)
   Genes: Acadvl or Acadl or Acadm or Acad9

640. Enoyl Coenzyme A Hydratase
   Water + Trans,Cis-Myristo-2,5-Dienoyl Coenzyme A -> Cis-(3S)-Hydroxytetradec-5-Enoyl Coenzyme A  (mitochondrion)
   Genes: Hadha or Echs1

641. 3-Hydroxyacyl Coenzyme A Dehydrogenase
   Nicotinamide Adenine Dinucleotide + Cis-(3S)-Hydroxytetradec-5-Enoyl Coenzyme A -> Proton + Nicotinamide Adenine Dinucleotide - Reduced + 3-Oxomyrist-5-Enoyl Coenzyme A  (mitochondrion)
   Genes: Hsd17b10 or Hadha or Hadh

642. Acetyl Coenzyme A C-Acyltransferase
   Coenzyme A + 3-Oxomyrist-5-Enoyl Coenzyme A -> Acetyl Coenzyme A + Cis-Dodec-3-Enoyl Coenzyme A  (mitochondrion)
   Genes: Hadha or Hadhb or Acaa2

643. Medium-Chain Acyl Coenzyme A Dehydrogenase
   Flavin Adenine Dinucleotide Oxidized + 13Z-Eicosenoyl Coenzyme A -> Flavin Adenine Dinucleotide Reduced + Trans,Cis-2,13-Eicosadienoyl Coenzyme A  (mitochondrion)
   Genes: Acadvl or Acadl or Acadm or Acad9

644. Enoyl Coenzyme A Hydratase
   Water + Trans,Cis-2,13-Eicosadienoyl Coenzyme A -> 3(S)-Hydroxy-13-Cis-Eicosenoyl Coenzyme A  (mitochondrion)
   Genes: Hadha or Echs1

645. 3-Hydroxyacyl Coenzyme A Dehydrogenase
   Nicotinamide Adenine Dinucleotide + 3(S)-Hydroxy-13-Cis-Eicosenoyl Coenzyme A -> Proton + Nicotinamide Adenine Dinucleotide - Reduced + 3-Oxo-13-Cis-Eicosenoyl Coenzyme A  (mitochondrion)
   Genes: Hsd17b10 or Hadha or Hadh

646. Acetyl Coenzyme A C-Acyltransferase
   Coenzyme A + 3-Oxo-13-Cis-Eicosenoyl Coenzyme A -> Acetyl Coenzyme A + 11Z-Octadecenoyl Coenzyme A  (mitochondrion)
   Genes: Hadha or Hadhb or Acaa2

647. Medium-Chain Acyl Coenzyme A Dehydrogenase
   Flavin Adenine Dinucleotide Oxidized + 11Z-Octadecenoyl Coenzyme A -> Flavin Adenine Dinucleotide Reduced + Trans,Cis-Octadeca-2,11-Dienoyl Coenzyme A  (mitochondrion)
   Genes: Acadvl or Acadl or Acadm or Acad9

648. Enoyl Coenzyme A Hydratase
   Water + Trans,Cis-Octadeca-2,11-Dienoyl Coenzyme A -> (S)-3-Hydroxy-11-Cis-Octadecenoyl Coenzyme A  (mitochondrion)
   Genes: Hadha or Echs1

649. 3-Hydroxyacyl Coenzyme A Dehydrogenase
   Nicotinamide Adenine Dinucleotide + (S)-3-Hydroxy-11-Cis-Octadecenoyl Coenzyme A -> Proton + Nicotinamide Adenine Dinucleotide - Reduced + 3-Oxo-11-Cis-Octadecenoyl Coenzyme A  (mitochondrion)
   Genes: Hsd17b10 or Hadha or Hadh

650. Acetyl Coenzyme A C-Acyltransferase
   Coenzyme A + 3-Oxo-11-Cis-Octadecenoyl Coenzyme A -> Acetyl Coenzyme A + Palmitoleyl Coenzyme A  (mitochondrion)
   Genes: Hadha or Hadhb or Acaa2

651. Acyl Coenzyme A Oxidase
   Oxygen + 17Z-Hexacosenoyl Coenzyme A -> Hydrogen Peroxide + Trans,Cis-2,17-Hexacosadienoyl Coenzyme A  (peroxisome)
   Genes: Acox3 or Acox1

652. Enoyl Coenzyme A Hydratase
   Water + Trans,Cis-2,17-Hexacosadienoyl Coenzyme A -> 3(S)-Hydroxy-Hexacosenoyl Coenzyme A  (peroxisome)
   Genes: Ehhadh

653. 3-Hydroxyacyl Coenzyme A Dehydrogenase
   Nicotinamide Adenine Dinucleotide + 3(S)-Hydroxy-Hexacosenoyl Coenzyme A -> Proton + Nicotinamide Adenine Dinucleotide - Reduced + 3-Oxo-Hexacosenoyl Coenzyme A  (peroxisome)
   Genes: Ehhadh or Hsd17b4

654. Acetyl Coenzyme A C-Acyltransferase
   Coenzyme A + 3-Oxo-Hexacosenoyl Coenzyme A -> Acetyl Coenzyme A + Cis-15-Tetracosenoyl Coenzyme A  (peroxisome)
   Genes: Acaa1b or Myo5b

655. Acyl Coenzyme A Oxidase
   Oxygen + Cis-15-Tetracosenoyl Coenzyme A -> Hydrogen Peroxide + Trans,Cis-2,15-Tetracosadienoyl Coenzyme A  (peroxisome)
   Genes: Acox3 or Acox1

656. Enoyl Coenzyme A Hydratase
   Water + Trans,Cis-2,15-Tetracosadienoyl Coenzyme A -> 3(S)-Hydroxy-Cis-15-Tetracosaenoyl Coenzyme A  (peroxisome)
   Genes: Ehhadh

657. 3-Hydroxyacyl Coenzyme A Dehydrogenase
   Nicotinamide Adenine Dinucleotide + 3(S)-Hydroxy-Cis-15-Tetracosaenoyl Coenzyme A -> Proton + Nicotinamide Adenine Dinucleotide - Reduced + 3-Oxo-Cis-15-Tetracosaenoyl Coenzyme A  (peroxisome)
   Genes: Ehhadh or Hsd17b4

658. Acetyl Coenzyme A C-Acyltransferase
   Coenzyme A + 3-Oxo-Cis-15-Tetracosaenoyl Coenzyme A -> Acetyl Coenzyme A + Docosenoyl Coenzyme A  (peroxisome)
   Genes: Acaa1b or Myo5b

659. Acyl Coenzyme A Oxidase
   Oxygen + Docosenoyl Coenzyme A -> Hydrogen Peroxide + Trans,Cis-2,13-Docosadienoyl Coenzyme A  (peroxisome)
   Genes: Acox3 or Acox1

660. Enoyl Coenzyme A Hydratase
   Water + Trans,Cis-2,13-Docosadienoyl Coenzyme A -> 3(S)-Hydroxy-13Cis-Docosenoyl Coenzyme A  (peroxisome)
   Genes: Ehhadh

661. 3-Hydroxyacyl Coenzyme A Dehydrogenase
   Nicotinamide Adenine Dinucleotide + 3(S)-Hydroxy-13Cis-Docosenoyl Coenzyme A -> Proton + Nicotinamide Adenine Dinucleotide - Reduced + 3-Oxo-13Cis-Docosenoyl Coenzyme A  (peroxisome)
   Genes: Ehhadh or Hsd17b4

662. Acetyl Coenzyme A C-Acyltransferase
   Coenzyme A + 3-Oxo-13Cis-Docosenoyl Coenzyme A -> Acetyl Coenzyme A + 11Z-Eicosenoyl Coenzyme A  (peroxisome)
   Genes: Acaa1b or Myo5b

663. Acyl Coenzyme A Oxidase
   Oxygen + 11Z-Eicosenoyl Coenzyme A -> Hydrogen Peroxide + Trans,Cis-2,11-Eicosadienoyl Coenzyme A  (peroxisome)
   Genes: Acox3 or Acox1

664. Enoyl Coenzyme A Hydratase
   Water + Trans,Cis-2,11-Eicosadienoyl Coenzyme A -> 3(S)-Hydroxy-11-Cis-Eicosenoyl Coenzyme A  (peroxisome)
   Genes: Ehhadh

665. 3-Hydroxyacyl Coenzyme A Dehydrogenase
   Nicotinamide Adenine Dinucleotide + 3(S)-Hydroxy-11-Cis-Eicosenoyl Coenzyme A -> Proton + Nicotinamide Adenine Dinucleotide - Reduced + 3-Oxo-11-Cis-Eicosenoyl Coenzyme A  (peroxisome)
   Genes: Ehhadh or Hsd17b4

666. Acetyl Coenzyme A C-Acyltransferase
   Coenzyme A + 3-Oxo-11-Cis-Eicosenoyl Coenzyme A -> Acetyl Coenzyme A + Octadecenoyl Coenzyme A (N-C18:1 Coenzyme A)  (peroxisome)
   Genes: Acaa1b or Myo5b

667. Acyl Coenzyme A Oxidase
   Oxygen + Octadecenoyl Coenzyme A (N-C18:1 Coenzyme A) -> Hydrogen Peroxide + Trans,Cis-Octadeca-2,9-Dienoyl Coenzyme A  (peroxisome)
   Genes: Acox3 or Acox1

668. Enoyl Coenzyme A Hydratase
   Water + Trans,Cis-Octadeca-2,9-Dienoyl Coenzyme A -> (S)-3-Hydroxyoleyleoyl Coenzyme A  (peroxisome)
   Genes: Ehhadh

669. 3-Hydroxyacyl Coenzyme A Dehydrogenase
   Nicotinamide Adenine Dinucleotide + (S)-3-Hydroxyoleyleoyl Coenzyme A -> Proton + Nicotinamide Adenine Dinucleotide - Reduced + 3-Oxooleoyl Coenzyme A  (peroxisome)
   Genes: Ehhadh or Hsd17b4

670. Acetyl Coenzyme A C-Acyltransferase
   Coenzyme A + 3-Oxooleoyl Coenzyme A -> Acetyl Coenzyme A + 7Z-Hexadecenoyl Coenzyme A  (peroxisome)
   Genes: Acaa1b or Myo5b

671. Acyl Coenzyme A Oxidase
   Oxygen + 7Z-Hexadecenoyl Coenzyme A -> Hydrogen Peroxide + Trans,Cis-Hexadeca-2,7-Dienoyl Coenzyme A  (peroxisome)
   Genes: Acox3 or Acox1

672. Enoyl Coenzyme A Hydratase
   Water + Trans,Cis-Hexadeca-2,7-Dienoyl Coenzyme A -> (S)-3-Hydroxy-7-Hexadecenoyl Coenzyme A  (peroxisome)
   Genes: Ehhadh

673. 3-Hydroxyacyl Coenzyme A Dehydrogenase
   Nicotinamide Adenine Dinucleotide + (S)-3-Hydroxy-7-Hexadecenoyl Coenzyme A -> Proton + Nicotinamide Adenine Dinucleotide - Reduced + 3-Oxo-7-Hexadecenoyl Coenzyme A  (peroxisome)
   Genes: Ehhadh or Hsd17b4

674. Acetyl Coenzyme A C-Acyltransferase
   Coenzyme A + 3-Oxo-7-Hexadecenoyl Coenzyme A -> Acetyl Coenzyme A + 5Z-Tetradecenoyl Coenzyme A  (peroxisome)
   Genes: Acaa1b or Myo5b

675. Acyl Coenzyme A Oxidase
   Oxygen + 5Z-Tetradecenoyl Coenzyme A -> Hydrogen Peroxide + Trans,Cis-Myristo-2,5-Dienoyl Coenzyme A  (peroxisome)
   Genes: Acox3 or Acox1

676. Enoyl Coenzyme A Hydratase
   Water + Trans,Cis-Myristo-2,5-Dienoyl Coenzyme A -> Cis-(3S)-Hydroxytetradec-5-Enoyl Coenzyme A  (peroxisome)
   Genes: Ehhadh

677. 3-Hydroxyacyl Coenzyme A Dehydrogenase
   Nicotinamide Adenine Dinucleotide + Cis-(3S)-Hydroxytetradec-5-Enoyl Coenzyme A -> Proton + Nicotinamide Adenine Dinucleotide - Reduced + 3-Oxomyrist-5-Enoyl Coenzyme A  (peroxisome)
   Genes: Ehhadh or Hsd17b4

678. Acetyl Coenzyme A C-Acyltransferase
   Coenzyme A + 3-Oxomyrist-5-Enoyl Coenzyme A -> Acetyl Coenzyme A + Cis-Dodec-3-Enoyl Coenzyme A  (peroxisome)
   Genes: Acaa1b or Myo5b

679. Isomerization (C12:1), Peroxisomal
   Cis-Dodec-3-Enoyl Coenzyme A -> Trans-Dodec-2-Enoyl Coenzyme A  (peroxisome)
   Genes: Ehhadh or Eci2

680. HMR 3396
   7 Water + 7 Coenzyme A + 7 Nicotinamide Adenine Dinucleotide + 6 Flavin Adenine Dinucleotide Oxidized + 10Z-Heptadecenoyl Coenzyme A -> 7 Proton + 7 Nicotinamide Adenine Dinucleotide - Reduced + 7 Acetyl Coenzyme A + Propanoyl Coenzyme A + 6 Flavin Adenine Dinucleotide Reduced  (mitochondrion)

681. HMR 3397
   7 Water + 7 Coenzyme A + 7 Nicotinamide Adenine Dinucleotide + 6 Flavin Adenine Dinucleotide Oxidized + 9Z-Heptadecenoyl Coenzyme A -> 7 Proton + 7 Nicotinamide Adenine Dinucleotide - Reduced + 7 Acetyl Coenzyme A + Propanoyl Coenzyme A + 6 Flavin Adenine Dinucleotide Reduced  (mitochondrion)

682. Enoyl Coenzyme A Hydratase
   6 Water + 6 Coenzyme A + 6 Nicotinamide Adenine Dinucleotide + 5 Flavin Adenine Dinucleotide Oxidized + 9E-Tetradecenoyl Coenzyme A -> 6 Proton + 6 Nicotinamide Adenine Dinucleotide - Reduced + 7 Acetyl Coenzyme A + 5 Flavin Adenine Dinucleotide Reduced  (mitochondrion)
   Genes: Acaa1b or Hsd17b10 or Acadvl or Hadha or Acadl or Acadm or Echs1 or Hadhb or Hadh or Acaa2 or Acad9

683. Enoyl Coenzyme A Hydratase
   8 Water + 8 Coenzyme A + 8 Nicotinamide Adenine Dinucleotide + 7 Flavin Adenine Dinucleotide Oxidized + 13Z-Octadecenoyl Coenzyme A -> 8 Proton + 8 Nicotinamide Adenine Dinucleotide - Reduced + 9 Acetyl Coenzyme A + 7 Flavin Adenine Dinucleotide Reduced  (mitochondrion)
   Genes: Acaa1b or Hsd17b10 or Acadvl or Hadha or Acadl or Acadm or Echs1 or Hadhb or Hadh or Acaa2 or Acad9

684. Enoyl Coenzyme A Hydratase
   8 Water + 8 Coenzyme A + 8 Nicotinamide Adenine Dinucleotide + 7 Flavin Adenine Dinucleotide Oxidized + 9E-Octadecenoic Acid -> 8 Proton + 8 Nicotinamide Adenine Dinucleotide - Reduced + 9 Acetyl Coenzyme A + 7 Flavin Adenine Dinucleotide Reduced  (mitochondrion)
   Genes: Acaa1b or Hsd17b10 or Acadvl or Hadha or Acadl or Acadm or Echs1 or Hadhb or Hadh or Acaa2 or Acad9

685. Enoyl Coenzyme A Hydratase
   8 Water + 8 Coenzyme A + 8 Nicotinamide Adenine Dinucleotide + 7 Flavin Adenine Dinucleotide Oxidized + 7Z-Octadecenoyl Coenzyme A -> 8 Proton + 8 Nicotinamide Adenine Dinucleotide - Reduced + 9 Acetyl Coenzyme A + 7 Flavin Adenine Dinucleotide Reduced  (mitochondrion)
   Genes: Acaa1b or Hsd17b10 or Acadvl or Hadha or Acadl or Acadm or Echs1 or Hadhb or Hadh or Acaa2 or Acad9

686. Enoyl Coenzyme A Hydratase
   9 Water + 9 Coenzyme A + 9 Nicotinamide Adenine Dinucleotide + 8 Flavin Adenine Dinucleotide Oxidized + 9Z-Eicosenoyl Coenzyme A -> 9 Proton + 9 Nicotinamide Adenine Dinucleotide - Reduced + 10 Acetyl Coenzyme A + 8 Flavin Adenine Dinucleotide Reduced  (mitochondrion)
   Genes: Acaa1b or Hsd17b10 or Acadvl or Hadha or Acadl or Acadm or Echs1 or Hadhb or Hadh or Acaa2 or Acad9

687. Enoyl Coenzyme A Hydratase
   9 Water + 9 Coenzyme A + 9 Nicotinamide Adenine Dinucleotide + 7 Flavin Adenine Dinucleotide Oxidized + 8Z,11Z-Eicosadienoyl Coenzyme A -> 9 Proton + 9 Nicotinamide Adenine Dinucleotide - Reduced + 10 Acetyl Coenzyme A + 7 Flavin Adenine Dinucleotide Reduced  (mitochondrion)
   Genes: Acaa1b or Hsd17b10 or Acadvl or Hadha or Acadl or Acadm or Echs1 or Hadhb or Hadh or Acaa2 or Acad9

688. Enoyl Coenzyme A Hydratase
   9 Water + 9 Coenzyme A + 9 Nicotinamide Adenine Dinucleotide + 6 Flavin Adenine Dinucleotide Oxidized + 5Z,8Z,11Z-Eicosatrienoyl Coenzyme A -> 9 Proton + 9 Nicotinamide Adenine Dinucleotide - Reduced + 10 Acetyl Coenzyme A + 6 Flavin Adenine Dinucleotide Reduced  (mitochondrion)
   Genes: Acaa1b or Hsd17b10 or Acadvl or Hadha or Acadl or Acadm or Echs1 or Hadhb or Hadh or Acaa2 or Acad9

689. Enoyl Coenzyme A Hydratase
   10 Water + 10 Coenzyme A + 10 Nicotinamide Adenine Dinucleotide + 9 Flavin Adenine Dinucleotide Oxidized + 11Z-Docosenoyl Coenzyme A -> 10 Proton + 10 Nicotinamide Adenine Dinucleotide - Reduced + 11 Acetyl Coenzyme A + 9 Flavin Adenine Dinucleotide Reduced  (mitochondrion)
   Genes: Acaa1b or Hsd17b10 or Acadvl or Hadha or Acadl or Acadm or Echs1 or Hadhb or Hadh or Acaa2 or Acad9

690. Enoyl Coenzyme A Hydratase
   9 Water + 9 Coenzyme A + 9 Nicotinamide Adenine Dinucleotide + 7 Flavin Adenine Dinucleotide Oxidized + (11Z,14Z)-Icosadienoyl Coenzyme A -> 9 Proton + 9 Nicotinamide Adenine Dinucleotide - Reduced + 10 Acetyl Coenzyme A + 7 Flavin Adenine Dinucleotide Reduced  (mitochondrion)
   Genes: Acaa1b or Hsd17b10 or Acadvl or Hadha or Acadl or Acadm or Echs1 or Hadhb or Hadh or Acaa2 or Acad9

691. Enoyl Coenzyme A Hydratase
   10 Water + 10 Coenzyme A + 10 Nicotinamide Adenine Dinucleotide + 8 Flavin Adenine Dinucleotide Oxidized + 13Z,16Z-Docosadienoyl Coenzyme A -> 10 Proton + 10 Nicotinamide Adenine Dinucleotide - Reduced + 11 Acetyl Coenzyme A + 8 Flavin Adenine Dinucleotide Reduced  (mitochondrion)
   Genes: Acaa1b or Hsd17b10 or Acadvl or Hadha or Acadl or Acadm or Echs1 or Hadhb or Hadh or Acaa2 or Acad9

692. Enoyl Coenzyme A Hydratase
   10 Water + 10 Coenzyme A + 10 Nicotinamide Adenine Dinucleotide + 7 Flavin Adenine Dinucleotide Oxidized + 10Z,13Z,16Z-Docosatrienoyl Coenzyme A -> 10 Proton + 10 Nicotinamide Adenine Dinucleotide - Reduced + 11 Acetyl Coenzyme A + 7 Flavin Adenine Dinucleotide Reduced  (mitochondrion)
   Genes: Acaa1b or Hsd17b10 or Acadvl or Hadha or Acadl or Acadm or Echs1 or Hadhb or Hadh or Acaa2 or Acad9

693. Enoyl Coenzyme A Hydratase
   9 Water + 9 Coenzyme A + 9 Nicotinamide Adenine Dinucleotide + 6 Flavin Adenine Dinucleotide Oxidized + 11Z,14Z,17Z-Eicosatrienoyl Coenzyme A -> 9 Proton + 9 Nicotinamide Adenine Dinucleotide - Reduced + 10 Acetyl Coenzyme A + 6 Flavin Adenine Dinucleotide Reduced  (mitochondrion)
   Genes: Acaa1b or Hsd17b10 or Acadvl or Hadha or Acadl or Acadm or Echs1 or Hadhb or Hadh or Acaa2 or Acad9

694. Enoyl Coenzyme A Hydratase
   10 Water + 10 Coenzyme A + 10 Nicotinamide Adenine Dinucleotide + 7 Flavin Adenine Dinucleotide Oxidized + 13Z,16Z,19Z-Docosatrienoyl Coenzyme A -> 10 Proton + 10 Nicotinamide Adenine Dinucleotide - Reduced + 11 Acetyl Coenzyme A + 7 Flavin Adenine Dinucleotide Reduced  (mitochondrion)
   Genes: Acaa1b or Hsd17b10 or Acadvl or Hadha or Acadl or Acadm or Echs1 or Hadhb or Hadh or Acaa2 or Acad9

695. Enoyl Coenzyme A Hydratase
   10 Water + 10 Coenzyme A + 10 Nicotinamide Adenine Dinucleotide + 6 Flavin Adenine Dinucleotide Oxidized + 10Z,13Z,16Z,19Z-Docosatetraenoyl Coenzyme A -> 10 Proton + 10 Nicotinamide Adenine Dinucleotide - Reduced + 11 Acetyl Coenzyme A + 6 Flavin Adenine Dinucleotide Reduced  (mitochondrion)
   Genes: Acaa1b or Hsd17b10 or Acadvl or Hadha or Acadl or Acadm or Echs1 or Hadhb or Hadh or Acaa2 or Acad9

696. Electron transfer flavoprotein
   Flavin Adenine Dinucleotide Reduced + Electron Transfer Flavoprotein Oxidized -> Flavin Adenine Dinucleotide Oxidized + Electron Transfer Flavoprotein Reduced  (mitochondrion)
   Genes: Etfb and Etfa

697. Electron transfer flavoprotein-ubiquinone oxidoreductase
   Ubiquinone-10 + Electron Transfer Flavoprotein Reduced -> Ubiquinol-10 + Electron Transfer Flavoprotein Oxidized  (mitochondrion)
   Genes: Etfdh

698. Fatty-acid--CoA ligase
   Adenosine Triphosphate + Coenzyme A + Pentadecanoic Acid -> Adenosine Monophosphate + Diphosphate + Pentadecanoyl Coenzyme A  (cytoplasm)
   Genes: Acsl4 or Acsl1 or Acsl3

699. Palmitoyl Coenzyme A Hydrolase
   Water + Pentadecanoyl Coenzyme A -> Proton + Coenzyme A + Pentadecanoic Acid  (cytoplasm)
   Genes: Acot7 or Acot2 or Baat or Acot4 or Acot3 or Acot6

700. Fatty-acid--CoA ligase
   Adenosine Triphosphate + Coenzyme A + Margaric Acid -> Adenosine Monophosphate + Diphosphate + Heptadecanoyl Coenzyme A  (cytoplasm)
   Genes: Acsl4 or Acsl1 or Acsl3

701. Palmitoyl Coenzyme A Hydrolase
   Water + Heptadecanoyl Coenzyme A -> Proton + Coenzyme A + Margaric Acid  (cytoplasm)
   Genes: Acot7 or Acot2 or Baat or Acot4 or Acot3 or Acot6

702. Linoleic acid:CoA ligase (AMP-forming), EC 6.2.1.3
   Adenosine Triphosphate + Coenzyme A + Linoleate -> Adenosine Monophosphate + Diphosphate + Linoleic Coenzyme A  (cytoplasm)
   Genes: Acsl1 or Acsl4 or Acsbg2 or Acsl3

703. RE3161
   Proton + Linoleic Coenzyme A + Malonyl Coenzyme A -> Carbon Dioxide + Coenzyme A + 3-Oxoeicosa-Cis,Cis-11,14-Dienoyl Coenzyme A  (cytoplasm)
   Genes: Elovl4 or Elovl6 or Elovl5 or Elovl2

704. RE3162
   Proton + Nicotinamide Adenine Dinucleotide Phosphate - Reduced + 3-Oxoeicosa-Cis,Cis-11,14-Dienoyl Coenzyme A <-> Nicotinamide Adenine Dinucleotide Phosphate + (3S)-Hydroxy-Eicosa-Cis,Cis-11,14-Dienoyl Coenzyme A  (cytoplasm)

705. RE3163
   (3S)-Hydroxy-Eicosa-Cis,Cis-11,14-Dienoyl Coenzyme A <-> Water + Trans,Cis,Cis-2,11,14-Eicosatrienoyl Coenzyme A  (cytoplasm)

706. Hydrolysis of Trans, Cis, Cis-2, 11, 14-Eicosatrienoyl Coenzyme A to Trans, Cis, Cis-2, 11, 14-Eicosatrienoic Acid
   Water + Trans,Cis,Cis-2,11,14-Eicosatrienoyl Coenzyme A -> Proton + Coenzyme A + Trans,Cis,Cis-2,11,14-Eicosatrienoic Acid  (cytoplasm)
   Genes: Acot3 or Acot7 or Acot11 or Acot13

707. Linoleoyl-CoA hydrolase (18:2(9Z,12Z)), EC 3.1.2.2
   Water + Linoleic Coenzyme A -> Proton + Coenzyme A + Linoleate  (cytoplasm)
   Genes: Acot7 or Acot2 or Baat or Acot4 or Acot3 or Acot6

708. Formation of 9 (10)-Epome
   Oxygen + Proton + Nicotinamide Adenine Dinucleotide Phosphate - Reduced + Linoleate -> Water + Nicotinamide Adenine Dinucleotide Phosphate + 9,10-Epoxyoctadecenoic acid (9(10)-EpOME)  (cytoplasm)
   Genes: Cyp2d22

709. Fatty-acid--CoA ligase
   Adenosine Triphosphate + Coenzyme A + Linoelaidic Acid (All Trans C18:2) -> Adenosine Monophosphate + Diphosphate + (6Z,9Z)-Octadecadienoyl Coenzyme A  (cytoplasm)
   Genes: Acsl1

710. Palmitoyl Coenzyme A Hydrolase
   Water + (6Z,9Z)-Octadecadienoyl Coenzyme A -> Proton + Coenzyme A + Linoelaidic Acid (All Trans C18:2)  (cytoplasm)
   Genes: Acot7 or Acot2 or Baat or Acot4 or Acot3 or Acot6

711. Gamma-Linolenic acid:CoA ligase (AMP-forming)
   Adenosine Triphosphate + Coenzyme A + Gamma-Linolenate -> Adenosine Monophosphate + Diphosphate + Gamma-Linolenoyl Coenzyme A  (cytoplasm)
   Genes: Acsl1 or Acsl4 or Acsl3 or Acsbg2 or Acsl6 or Acsl5

712. RE3103
   Proton + Gamma-Linolenoyl Coenzyme A + Malonyl Coenzyme A -> Carbon Dioxide + Coenzyme A + 3-Oxo-Dihomo-Gama-Linolenoyl Coenzyme A  (cytoplasm)
   Genes: Elovl4 or Elovl6 or Elovl5 or Elovl2

713. Gamma-Linolenoyl-CoA hydrolase (18:3(6Z,9Z,12Z)), EC 3.1.2.2
   Water + Gamma-Linolenoyl Coenzyme A -> Proton + Coenzyme A + Gamma-Linolenate  (cytoplasm)
   Genes: Acot7 or Acot2 or Baat or Acot4 or Acot3 or Acot6

714. Fatty-acid--CoA ligase
   Adenosine Triphosphate + Coenzyme A + Stearidonic Acid C18:4, N-3 -> Adenosine Monophosphate + Diphosphate + Stearidonoyl Coenzyme A  (cytoplasm)
   Genes: Acsl1

715. RE3110
   Proton + Stearidonoyl Coenzyme A + Malonyl Coenzyme A -> Carbon Dioxide + Coenzyme A + 3-Keto-Eicosa-8,11,14,17-All-Cis-Tetraenoyl Coenzyme A  (cytoplasm)
   Genes: Elovl4 or Elovl6 or Elovl5 or Elovl2

716. RE3112
   Proton + Nicotinamide Adenine Dinucleotide Phosphate - Reduced + 3-Keto-Eicosa-8,11,14,17-All-Cis-Tetraenoyl Coenzyme A <-> Nicotinamide Adenine Dinucleotide Phosphate + 3(S)-Hydroxy-All-Cis-8,11,14,17-Eicosatetraenoyl Coenzyme A  (cytoplasm)

717. RE3113
   3(S)-Hydroxy-All-Cis-8,11,14,17-Eicosatetraenoyl Coenzyme A <-> Water + Eicosa-2E,8Z,11Z,14Z,17Z-Pentaenoyl Coenzyme A  (cytoplasm)

718. RE3106
   Proton + Nicotinamide Adenine Dinucleotide Phosphate - Reduced + Eicosa-2E,8Z,11Z,14Z,17Z-Pentaenoyl Coenzyme A <-> Nicotinamide Adenine Dinucleotide Phosphate + (8Z,11Z,14Z,17Z)-Eicosatetraenoyl Coenzyme A  (cytoplasm)

719. RE3170
   Proton + (8Z,11Z,14Z,17Z)-Eicosatetraenoyl Coenzyme A + Malonyl Coenzyme A -> Carbon Dioxide + Coenzyme A + 3-Oxo-Docosa-10,13,16,19-All-Cis-Tetraenoyl Coenzyme A  (cytoplasm)
   Genes: Elovl4 or Elovl6 or Elovl5 or Elovl2

720. RE3171
   Proton + Nicotinamide Adenine Dinucleotide Phosphate - Reduced + 3-Oxo-Docosa-10,13,16,19-All-Cis-Tetraenoyl Coenzyme A <-> Nicotinamide Adenine Dinucleotide Phosphate + 3(S)-Hydroxy-Docosa-10,13,16,19-All-Cis-Tetraenoyl Coenzyme A  (cytoplasm)

721. RE3172
   3(S)-Hydroxy-Docosa-10,13,16,19-All-Cis-Tetraenoyl Coenzyme A <-> Water + Trans,Cis,Cis,Cis,Cis-2,10,13,16,19-Docosapentaenoyl Coenzyme A  (cytoplasm)

722. RE3169
   Proton + Nicotinamide Adenine Dinucleotide Phosphate - Reduced + Trans,Cis,Cis,Cis,Cis-2,10,13,16,19-Docosapentaenoyl Coenzyme A <-> Nicotinamide Adenine Dinucleotide Phosphate + 10Z,13Z,16Z,19Z-Docosatetraenoyl Coenzyme A  (cytoplasm)

723. RE3174
   Proton + Malonyl Coenzyme A + 10Z,13Z,16Z,19Z-Docosatetraenoyl Coenzyme A -> Carbon Dioxide + Coenzyme A + 3-Oxo-Tetracosa-12,15,18,21-All-Cis-Tetraenoyl Coenzyme A  (cytoplasm)
   Genes: Elovl4 or Elovl6 or Elovl5 or Elovl2

724. Palmitoyl Coenzyme A Hydrolase
   Water + 10Z,13Z,16Z,19Z-Docosatetraenoyl Coenzyme A -> Proton + Coenzyme A + 10Z,13Z,16Z,19Z-Docosatetraenoic Acid  (cytoplasm)
   Genes: Acot7 or Acot2 or Baat or Acot4 or Acot3 or Acot6

725. Palmitoyl Coenzyme A Hydrolase
   Water + (8Z,11Z,14Z,17Z)-Eicosatetraenoyl Coenzyme A -> Proton + Coenzyme A + Omega-3-Arachidonic Acid  (cytoplasm)
   Genes: Acot7 or Acot2 or Baat or Acot4 or Acot3 or Acot6

726. Fatty-acid--CoA ligase
   Adenosine Triphosphate + Coenzyme A + Omega-3-Arachidonic Acid -> Adenosine Monophosphate + Diphosphate + (8Z,11Z,14Z,17Z)-Eicosatetraenoyl Coenzyme A  (cytoplasm)
   Genes: Acsl1

727. Palmitoyl Coenzyme A Hydrolase
   Water + Stearidonoyl Coenzyme A -> Proton + Coenzyme A + Stearidonic Acid C18:4, N-3  (cytoplasm)
   Genes: Acot7 or Acot2 or Baat or Acot4 or Acot3 or Acot6

728. Long-Chain-Fatty-Acid---Coa Ligase
   Adenosine Triphosphate + 8 Proton + Coenzyme A + Stearidonic Acid C18:4, N-3 -> Adenosine Monophosphate + Diphosphate + Stearoyl Coenzyme A (N-C18:0 Coenzyme A)  (cytoplasm)
   Genes: Acsl4 or Acsl3 or Acsbg2 or Slc27a2 or Acsl1 or Acsl6 or Acsl5

729. Fatty-acid--CoA ligase, EC 6.2.1.15
   Adenosine Triphosphate + Coenzyme A + Arachidonate -> Adenosine Monophosphate + Diphosphate + Arachidonoyl Coenzyme A  (cytoplasm)
   Genes: Acsl3 or Acsl1 or Acsl4 or Acsbg2

730. RE3151
   Proton + Arachidonoyl Coenzyme A + Malonyl Coenzyme A -> Carbon Dioxide + Coenzyme A + 3-Oxo-Docosa-7,10,13,16-All-Cis-Tetraenoyl Coenzyme A  (cytoplasm)
   Genes: Elovl4 or Elovl6 or Elovl5 or Elovl2

731. RE3152
   Proton + Nicotinamide Adenine Dinucleotide Phosphate - Reduced + 3-Oxo-Docosa-7,10,13,16-All-Cis-Tetraenoyl Coenzyme A <-> Nicotinamide Adenine Dinucleotide Phosphate + 3(S)-Hydroxy-Docosa-7,10,13,16-All-Cis-Tetraenoyl Coenzyme A  (cytoplasm)

732. RE3153
   3(S)-Hydroxy-Docosa-7,10,13,16-All-Cis-Tetraenoyl Coenzyme A <-> Water + 2E,7Z,10Z,13Z,16Z-Docosapentaenoyl Coenzyme A  (cytoplasm)

733. Palmitoyl Coenzyme A Hydrolase
   Water + Arachidonoyl Coenzyme A -> Proton + Coenzyme A + Arachidonate  (cytoplasm)
   Genes: Acot7 or Acot2 or Baat or Acot4 or Acot3 or Acot6

734. Fatty-acid--CoA ligase
   Adenosine Triphosphate + Coenzyme A + Timnodonic Acid C20:5, N-3 -> Adenosine Monophosphate + Diphosphate + Eicosa-5,8,11,14,17-All-Cis-Pentaenoyl Coenzyme A  (cytoplasm)
   Genes: Acsl1

735. RE3120
   Proton + Eicosa-5,8,11,14,17-All-Cis-Pentaenoyl Coenzyme A + Malonyl Coenzyme A -> Carbon Dioxide + Coenzyme A + 3-Oxo-Docosa-7,10,13,16,19-All-Cis-Pentaenoyl Coenzyme A  (cytoplasm)
   Genes: Elovl4 or Elovl6 or Elovl5 or Elovl2

736. RE3121
   Proton + Nicotinamide Adenine Dinucleotide Phosphate - Reduced + 3-Oxo-Docosa-7,10,13,16,19-All-Cis-Pentaenoyl Coenzyme A <-> Nicotinamide Adenine Dinucleotide Phosphate + 3(S)-Hydroxy-Docosa-7,10,13,16,19-All-Cis-Pentaenoyl Coenzyme A  (cytoplasm)

737. RE3122
   3(S)-Hydroxy-Docosa-7,10,13,16,19-All-Cis-Pentaenoyl Coenzyme A <-> Water + 2-Trans-7,10,13,16,19-All-Cis-Docosahexaenoyl Coenzyme A  (cytoplasm)

738. RE3119
   Proton + Nicotinamide Adenine Dinucleotide Phosphate - Reduced + 2-Trans-7,10,13,16,19-All-Cis-Docosahexaenoyl Coenzyme A <-> Nicotinamide Adenine Dinucleotide Phosphate + Docosa-7,10,13,16,19-All-Cis-Pentaenoyl Coenzyme A  (cytoplasm)

739. Palmitoyl Coenzyme A Hydrolase
   Water + Docosa-7,10,13,16,19-All-Cis-Pentaenoyl Coenzyme A -> Proton + Coenzyme A + Docosapentaenoic Acid  (cytoplasm)
   Genes: Acot7 or Acot2 or Baat or Acot4 or Acot3 or Acot6

740. Fatty-acid--CoA ligase
   Adenosine Triphosphate + Coenzyme A + Docosapentaenoic Acid -> Adenosine Monophosphate + Diphosphate + Docosa-7,10,13,16,19-All-Cis-Pentaenoyl Coenzyme A  (cytoplasm)
   Genes: Acsl1

741. Palmitoyl Coenzyme A Hydrolase
   Water + Eicosa-5,8,11,14,17-All-Cis-Pentaenoyl Coenzyme A -> Proton + Coenzyme A + Timnodonic Acid C20:5, N-3  (cytoplasm)
   Genes: Acot7 or Acot2 or Baat or Acot4 or Acot3 or Acot6

742. Fatty-acid--CoA ligase
   Adenosine Triphosphate + Coenzyme A + Adrenic Acid -> Adenosine Monophosphate + Diphosphate + Adrenoyl Coenzyme A  (cytoplasm)
   Genes: Acsl1

743. Palmitoyl Coenzyme A Hydrolase
   Water + Adrenoyl Coenzyme A -> Proton + Coenzyme A + Adrenic Acid  (cytoplasm)
   Genes: Acot7 or Acot2 or Baat or Acot4 or Acot3 or Acot6

744. Fatty-acid--CoA ligase
   Adenosine Triphosphate + Coenzyme A + (4Z,7Z,10Z,13Z,16Z)-Docosa-4,7,10,13,16-Pentaenoic Acid -> Adenosine Monophosphate + Diphosphate + (4Z,7Z,10Z,13Z,16Z)-Docosapentaenoyl Coenzyme A  (cytoplasm)
   Genes: Acsl1

745. Palmitoyl Coenzyme A Hydrolase
   Water + (4Z,7Z,10Z,13Z,16Z)-Docosapentaenoyl Coenzyme A -> Proton + Coenzyme A + (4Z,7Z,10Z,13Z,16Z)-Docosa-4,7,10,13,16-Pentaenoic Acid  (cytoplasm)
   Genes: Acot7 or Acot2 or Baat or Acot4 or Acot3 or Acot6

746. Fatty-acid--CoA ligase
   Adenosine Triphosphate + Coenzyme A + Cervonic Acid, C22:6 N-3 -> Adenosine Monophosphate + Diphosphate + Cervonyl Coenzyme A  (cytoplasm)
   Genes: Acsl1

747. Palmitoyl Coenzyme A Hydrolase
   Water + Cervonyl Coenzyme A -> Proton + Coenzyme A + Cervonic Acid, C22:6 N-3  (cytoplasm)
   Genes: Acot7 or Acot2 or Baat or Acot4 or Acot3 or Acot6

748. Fatty-acid--CoA ligase
   Adenosine Triphosphate + Coenzyme A + 9Z,12Z,15Z,18Z-Tetracosatetraenoic Acid -> Adenosine Monophosphate + Diphosphate + (9Z,12Z,15Z,18Z)-Tetracosatetraenoyl Coenzyme A  (cytoplasm)
   Genes: Acsl1

749. Palmitoyl Coenzyme A Hydrolase
   Water + (9Z,12Z,15Z,18Z)-Tetracosatetraenoyl Coenzyme A -> Proton + Coenzyme A + 9Z,12Z,15Z,18Z-Tetracosatetraenoic Acid  (cytoplasm)
   Genes: Acot7 or Acot2 or Baat or Acot4 or Acot3 or Acot6

750. Fatty-acid--CoA ligase
   Adenosine Triphosphate + Coenzyme A + 6Z,9Z,12Z,15Z,18Z-Tetracosapentaenoic Acid -> Adenosine Monophosphate + Diphosphate + Tetracosa-6,9,12,15,18-All-Cis-Pentaenoyl Coenzyme A  (cytoplasm)
   Genes: Acsl1

751. Palmitoyl Coenzyme A Hydrolase
   Water + Tetracosa-6,9,12,15,18-All-Cis-Pentaenoyl Coenzyme A -> Proton + Coenzyme A + 6Z,9Z,12Z,15Z,18Z-Tetracosapentaenoic Acid  (cytoplasm)
   Genes: Acot7 or Acot2 or Baat or Acot4 or Acot3 or Acot6

752. Fatty-acid--CoA ligase
   Adenosine Triphosphate + Coenzyme A + 9Z,12Z,15Z,18Z,21Z-Tetracosapentaenoic Acid -> Adenosine Monophosphate + Diphosphate + (9Z,12Z,15Z,18Z,21Z)-Tetracosapentaenoyl Coenzyme A  (cytoplasm)
   Genes: Acsl1

753. Palmitoyl Coenzyme A Hydrolase
   Water + (9Z,12Z,15Z,18Z,21Z)-Tetracosapentaenoyl Coenzyme A -> Proton + Coenzyme A + 9Z,12Z,15Z,18Z,21Z-Tetracosapentaenoic Acid  (cytoplasm)
   Genes: Acot7 or Acot2 or Baat or Acot4 or Acot3 or Acot6

754. Fatty-acid--CoA ligase
   Adenosine Triphosphate + Coenzyme A + 6Z,9Z,12Z,15Z,18Z,21Z-Tetracosahexaenoic Acid -> Adenosine Monophosphate + Diphosphate + Tetracosa-6,9,12,15,18,21-All-Cis-Hexaenoyl Coenzyme A  (cytoplasm)
   Genes: Acsl1

755. Palmitoyl Coenzyme A Hydrolase
   Water + Tetracosa-6,9,12,15,18,21-All-Cis-Hexaenoyl Coenzyme A -> Proton + Coenzyme A + 6Z,9Z,12Z,15Z,18Z,21Z-Tetracosahexaenoic Acid  (cytoplasm)
   Genes: Acot7 or Acot2 or Baat or Acot4 or Acot3 or Acot6

756. 2-Hydroxyphytanoyl Coenzyme A Lyase
   2-Hydroxyphytanoyl Coenzyme A -> Formyl Coenzyme A + Pristanal  (peroxisome)
   Genes: Hacl1

757. Long-Chain-Aldehyde Dehydrogenase
   Nicotinamide Adenine Dinucleotide + Water + Pristanal <-> 2 Proton + Nicotinamide Adenine Dinucleotide - Reduced + Pristanic Acid  (peroxisome)

758. Long-Chain-Fatty-Acid- Coenzyme A Ligase
   Coenzyme A + Adenosine Triphosphate + Pristanic Acid -> Adenosine Monophosphate + Diphosphate + (2S)-Pristanoyl Coenzyme A  (peroxisome)
   Genes: Slc27a2 or Acsl4 or Acsl3 or Acsl1 or Acsl5 or Acsl6

759. Alpha-Methylacyl Coenzyme A Racemase
   (2S)-Pristanoyl Coenzyme A <-> (2R)-Pristanoyl Coenzyme A  (peroxisome)
   Genes: Amacr

760. Alpha-Methylacyl Coenzyme A Racemase
   (2R)-Pristanoyl Coenzyme A <-> Pristanoyl Coenzyme A  (peroxisome)
   Genes: Amacr

761. Peroxisomal acyl-CoA thioesterase
   Water + Pristanoyl Coenzyme A -> Proton + Coenzyme A + Pristanic Acid  (peroxisome)
   Genes: Acot2

762. RE3079X
   Coenzyme A + Adenosine Triphosphate + Pristanic Acid -> Adenosine Monophosphate + Diphosphate + (2R)-Pristanoyl Coenzyme A  (peroxisome)
   Genes: Slc27a2

763. Fatty acid activation(C15)x
   Coenzyme A + Adenosine Triphosphate + Pristanic Acid -> Adenosine Monophosphate + Diphosphate + Pristanoyl Coenzyme A  (peroxisome)
   Genes: Slc27a2

764. Acyl Coenzyme A Oxidase
   Oxygen + (2S)-Pristanoyl Coenzyme A -> Hydrogen Peroxide + Trans-2,3-Dehydropristanoyl Coenzyme A  (peroxisome)
   Genes: Acox3 or Acox2 or Acox1

765. Enoyl Coenzyme A Hydratase
   Water + Trans-2,3-Dehydropristanoyl Coenzyme A <-> 3(R)-Hydroxy-Pristanoyl Coenzyme A  (peroxisome)
   Genes: Ehhadh

766. 3-Hydroxyacyl Coenzyme A Dehydrogenase
   Nicotinamide Adenine Dinucleotide + 3(R)-Hydroxy-Pristanoyl Coenzyme A <-> Proton + Nicotinamide Adenine Dinucleotide - Reduced + 3-Oxopristanoyl Coenzyme A  (peroxisome)
   Genes: Hsd17b4 or Ehhadh

767. 4, 8, 12-Trimethyltridecanoyl Coenzyme A:Propanoyl Coenzyme A C2-4, 8, 12-Trimethyltridecanoyltransferase
   Coenzyme A + 3-Oxopristanoyl Coenzyme A -> Propanoyl Coenzyme A + 4,8,12-Trimethyl Tridecanoyl Coenzyme A  (peroxisome)
   Genes: Acaa1b or Myo5b

768. Fatty Acid Beta Oxidation (C13Br->C11Br), Peroxisomal
   Nicotinamide Adenine Dinucleotide + Coenzyme A + Oxygen + Water + 4,8,12-Trimethyl Tridecanoyl Coenzyme A -> Proton + Nicotinamide Adenine Dinucleotide - Reduced + Acetyl Coenzyme A + Hydrogen Peroxide + 2,6,10-Trimethyl Undecanoyl Coenzyme A  (peroxisome)
   Genes: Acox3 and Ehhadh and Hsd17b4 and Acaa1b

769. Fatty Acid Beta Oxidation (C11Br->C9Br), Peroxisomal
   Proton + Nicotinamide Adenine Dinucleotide + Coenzyme A + Oxygen + Water + 2,6,10-Trimethyl Undecanoyl Coenzyme A -> Nicotinamide Adenine Dinucleotide - Reduced + Hydrogen Peroxide + 4,8 Dimethylnonanoyl Coenzyme A + Propanoyl Coenzyme A  (peroxisome)
   Genes: Acox3 and Ehhadh and Hsd17b4 and Acaa1b

770. Malonyl-CoA Decarboxylase cytoplasmic, EC 4.1.1.9
   Proton + Malonyl Coenzyme A -> Carbon Dioxide + Acetyl Coenzyme A  (cytoplasm)
   Genes: Mlycd

771. Acetyl-CoA carboxylase, EC 6.4.1.2
   Adenosine Triphosphate + Bicarbonate + Acetyl Coenzyme A -> Adenosine Diphosphate + Proton + Orthophosphate + Malonyl Coenzyme A  (cytoplasm)
   Genes: Acaca or (Acaca and Acacb) or (Acacb and Acaca)

772. Phytanoyl-CoA dioxygenase, peroxisomal, EC 1.14.11.18
   Oxygen + 2-Oxoglutarate + Phytanoyl Coenzyme A -> Carbon Dioxide + 2-Hydroxyphytanoyl Coenzyme A + Succinate  (peroxisome)
   Genes: Phyh

773. Peroxisomal acyl-CoA thioesterase
   Water + Phytanoyl Coenzyme A -> Proton + Coenzyme A + Phytanate  (peroxisome)
   Genes: Acot2

774. Phyt fatty acid activation, EC 6.2.1.24
   Coenzyme A + Adenosine Triphosphate + Phytanate -> Adenosine Monophosphate + Diphosphate + Phytanoyl Coenzyme A  (peroxisome)
   Genes: Slc27a2

775. EC:6.2.1.3
   Adenosine Triphosphate + Coenzyme A + Hexadecenoate (N-C16:1) -> Adenosine Monophosphate + Diphosphate + Trans-Hexadec-2-Enoyl Coenzyme A  (cytoplasm)
   Genes: Acsl4 or Acsl3 or Acsbg2 or Slc27a2 or Acsl1 or Acsl6 or Acsl5

776. Fatty acid  CoA ligase  hexadecenoate
   Adenosine Triphosphate + Coenzyme A + Hexadecenoate (N-C16:1) -> Adenosine Monophosphate + Diphosphate + Palmitoleyl Coenzyme A  (cytoplasm)
   Genes: Acsl1 or Acsbg2

777. Fatty-acid-CoA thioesterase (hexadecenoate)
   Water + Palmitoleyl Coenzyme A -> Proton + Coenzyme A + Hexadecenoate (N-C16:1)  (cytoplasm)
   Genes: Acot7 or Acot2 or Baat or Acot4 or Acot3 or Acot6

Boundary reactions, cytoplasm, both ways: Decenoyl Coenzyme A; Octenoyl Coenzyme A; Trans-Dodec-2-Enoyl Coenzyme A; Decadienoyl Coenzyme A; Octadecenoyl Coenzyme A; Tetradecadienoyl Coenzyme A; Tetradecenoyl Coenzyme A.

Boundary reactions, extracellular, both ways: Decanoate (N-C10:0); Cis,Cis-11,14-Eicosadienoic Acid.